One subsystem of 2420310.3 (emmamglass/PATHGENN), a genome-scale metabolic model of Streptococcus sp. FDAARGOS_522: 37 reactions and 19 genes.
The model file names no subsystems; reactions are grouped by the subsystem or pathway that their identifiers have in BiGG, VMH, KEGG or MetaCyc, so a group may be only a fragment of its pathway.
Identifiers like sag:SAG0346 are KEGG genes, often of other species, which seem to stand in for this genome's matching genes.

- NAD + Butyryl-ACP <=> But-2-enoyl-[acyl-carrier protein] + NADH + 2 H+ in the cytosol. 2enoyl-acp reductase (c4:0) (EC 1.3.1.9, 2.3.1.86), encoded by sag:SAG0346.
- (R)-3-Hydroxybutanoyl-[acyl-carrier protein] <=> H2O + But-2-enoyl-[acyl-carrier protein] in the cytosol. Crotonoyl-[Acyl-Carrier-Protein] Hydratase (EC 4.2.1.58), encoded by sag:SAG0351 or sag:SAG0666.
- NAD + Myristoyl-ACP <=> (2E)-Tetradecenoyl-[acp] + NADH + 2 H+ in the cytosol. C-acyltransferase(decarboxylating, oxoacyl- and enoyl-reducing) (EC 1.3.1.9, 2.3.1.86), encoded by sag:SAG0346.
- HMA <=> H2O + (2E)-Tetradecenoyl-[acp] in the cytosol. Fatty-Acid Synthase (EC 2.3.1.85, 2.3.1.86, 4.2.1.59), encoded by sag:SAG0351 or sag:SAG0666.
- NAD + Dodecanoyl-ACP <=> (2E)-Dodecenoyl-[acp] + NADH + 2 H+ in the cytosol. Trans Dodec-2-Enoyl-[Acp] Reductase (EC 1.3.1.9, 2.3.1.86), encoded by sag:SAG0346.
- D-3-Hydroxydodecanoyl-[acp] <=> H2O + (2E)-Dodecenoyl-[acp] in the cytosol. Fatty-Acid Synthase (EC 2.3.1.85, 2.3.1.86, 4.2.1.58), encoded by sag:SAG0351 or sag:SAG0666.
- NAD + hexadecanoyl-acp <=> (2E)-Hexadecenoyl-[acp] + NADH + H+ in the cytosol. 2enoyl-acp reductase (c16:0) (EC 1.3.1.9, 2.3.1.86), encoded by sag:SAG0346.
- 2 H+ + R-3-hydroxypalmitoyl-acyl-carrierprotein- <=> H2O + (2E)-Hexadecenoyl-[acp] in the cytosol. Fatty-Acid Synthase (EC 2.3.1.85, 2.3.1.86, 4.2.1.61), encoded by sag:SAG0351 or sag:SAG0666.
- NAD + Octanoyl-ACP <=> (2E)-Octenoyl-[acp] + NADH + H+ in the cytosol. Trans Oct-2-Enoyl-[Acp] Reductase (EC 1.3.1.9, 2.3.1.86), encoded by sag:SAG0346.
- (R)-3-Hydroxyoctanoyl-[acyl-carrier protein] <=> H2O + (2E)-Octenoyl-[acp] in the cytosol. Fatty-Acid Synthase (EC 2.3.1.85, 2.3.1.86, 4.2.1.58), encoded by sag:SAG0351 or sag:SAG0666.
- NAD + Decanoyl-ACP <=> NADH + 2 H+ + (2E)-Decenoyl-[acp] in the cytosol. 2enoyl-acp reductase (c10:0) (EC 1.3.1.9, 2.3.1.86), encoded by sag:SAG0346.
- (2E)-Decenoyl-[acp] <=> cis-3-Decenoyl-[acyl-carrier protein] in the cytosol. decenoyl-[acyl-carrier-protein] delta2-trans-delta3-cis-isomerase (EC 5.3.3.14), encoded by sag:SAG0342.
- (R)-3-Hydroxydecanoyl-[acyl-carrier protein] <=> H2O + H+ + (2E)-Decenoyl-[acp] in the cytosol. Fatty-Acid Synthase (EC 2.3.1.85, 2.3.1.86, 4.2.1.58), encoded by sag:SAG0351 or sag:SAG0666.
- NAD + Hexanoyl-ACP <=> (2E)-Hexenoyl-[acp] + NADH + H+ in the cytosol. Trans Hex-2-Enoyl-[Acp]-Reductase (EC 1.3.1.9, 2.3.1.86), encoded by sag:SAG0346.
- D-3-Hydroxyhexanoyl-[acp] <=> H2O + (2E)-Hexenoyl-[acp] in the cytosol. Fatty-Acid Synthase (EC 2.3.1.85, 2.3.1.86, 4.2.1.58), encoded by sag:SAG0351 or sag:SAG0666.
- ATP + Acetyl-CoA + H2CO3 => Malonyl-CoA + ADP + Phosphate + H+ in the cytosol. ACCOACr (EC 6.4.1.2), encoded by sag:SAG0354 or sag:SAG0353 or sag:SAG0350 or sag:SAG0352.
- H+ + Malonyl-CoA + ACP <=> CoA + Malonyl-acyl-carrierprotein- in the cytosol. FabD (EC 2.3.1.39, 2.3.1.85, 2.3.1.86), encoded by aei:AOY20_09710 or san:gbs0334.
- Butyryl-ACP + Malonyl-acyl-carrierprotein- <=> 3-Oxohexanoyl-[acp] + ACP + CO2 in the cytosol. 3-oxo-hexanoyl-[acyl-carrier protein] synthase (EC 2.3.1.179, 2.3.1.180, 2.3.1.41), encoded by sagm:BSA_4280 or aok:A3BBH6_12050 or bmq:BMQ_pBM50048.
- D-3-Hydroxyhexanoyl-[acp] + NADP <=> NADPH + 3-Oxohexanoyl-[acp] in the cytosol. 3-Hydroxyhexanoyl-[Acyl-Carrier Protein] Reductase (EC 1.1.1.100, 2.3.1.85, 2.3.1.86), encoded by sag:SAG0348 or tte:TTE1472 or sagm:BSA_16140 or mro:MROS_1987.
- Myristoyl-ACP + Malonyl-acyl-carrierprotein- <=> 3-oxohexadecanoyl-acp + CO2 + ACP in the cytosol. 3-oxoacyl-[acyl-carrier-protein] synthase (EC 2.3.1.179, 2.3.1.180, 2.3.1.41), encoded by sagm:BSA_4280 or aok:A3BBH6_12050 or bmq:BMQ_pBM50048.
- R-3-hydroxypalmitoyl-acyl-carrierprotein- + NADP + 2 H+ <=> NADPH + 3-oxohexadecanoyl-acp in the cytosol. (3R)-3-Hydroxypalmitoyl-[acyl-carrier-protein]:NADP+ oxidoreductase (EC 1.1.1.100, 2.3.1.85, 2.3.1.86), encoded by sag:SAG0348 or tte:TTE1472 or sagm:BSA_16140 or mro:MROS_1987.
- Octanoyl-ACP + Malonyl-acyl-carrierprotein- <=> 3-oxodecanoyl-acp + CO2 + ACP in the cytosol. 3-oxo-decanoyl-[acyl-carrier protein] synthase (EC 2.3.1.179, 2.3.1.180, 2.3.1.41), encoded by sagm:BSA_4280 or aok:A3BBH6_12050 or bmq:BMQ_pBM50048.
- (R)-3-Hydroxydecanoyl-[acyl-carrier protein] + NADP <=> NADPH + H+ + 3-oxodecanoyl-acp in the cytosol. (3R)-3-Hydroxydecanoyl-[acyl-carrier-protein]:NADP+ oxidoreductase (EC 1.1.1.100, 2.3.1.85, 2.3.1.86), encoded by sag:SAG0348 or tte:TTE1472 or sagm:BSA_16140 or mro:MROS_1987.
- Dodecanoyl-ACP + Malonyl-acyl-carrierprotein- <=> 3-oxotetradecanoyl-acp + CO2 + ACP in the cytosol. Beta-Ketoacyl-Acp Synthetase (EC 2.3.1.179, 2.3.1.180, 2.3.1.41), encoded by sagm:BSA_4280 or aok:A3BBH6_12050 or bmq:BMQ_pBM50048.
- HMA + NADP <=> NADPH + 3-oxotetradecanoyl-acp in the cytosol. 3-Oxo-Meristoyl-[Acyl-Carrier Protein] Reductase (EC 1.1.1.100, 2.3.1.85, 2.3.1.86), encoded by sag:SAG0348 or tte:TTE1472 or sagm:BSA_16140 or mro:MROS_1987.
- Hexanoyl-ACP + H+ + Malonyl-acyl-carrierprotein- <=> 3-oxooctanoyl-acp + CO2 + ACP in the cytosol. 3-oxo-octanoyl-[acyl-carrier protein] synthase (EC 2.3.1.179, 2.3.1.180, 2.3.1.41), encoded by sagm:BSA_4280 or aok:A3BBH6_12050 or bmq:BMQ_pBM50048.
- (R)-3-Hydroxyoctanoyl-[acyl-carrier protein] + NADP <=> NADPH + H+ + 3-oxooctanoyl-acp in the cytosol. (3R)-3-Hydroxyoctanoyl-[acyl-carrier-protein]:NADP+ oxidoreductase (EC 1.1.1.100, 2.3.1.85, 2.3.1.86), encoded by sag:SAG0348 or tte:TTE1472 or sagm:BSA_16140 or mro:MROS_1987.
- Acetyl-ACP + Malonyl-acyl-carrierprotein- <=> Acetoacetyl-ACP + CO2 + ACP in the cytosol. Acetoacetyl-[Acyl-Carrier Protein] Synthase (EC 2.3.1.179, 2.3.1.180, 2.3.1.41), encoded by sagm:BSA_4280 or aok:A3BBH6_12050 or bmq:BMQ_pBM50048.
- (R)-3-Hydroxybutanoyl-[acyl-carrier protein] + NADP <=> NADPH + Acetoacetyl-ACP in the cytosol. (3R)-3-Hydroxybutanoyl-[acyl-carrier protein]:NADP+ oxidoreductase (EC 1.1.1.100, 2.3.1.85, 2.3.1.86), encoded by sag:SAG0348 or tte:TTE1472 or sagm:BSA_16140 or mro:MROS_1987.
- Decanoyl-ACP + Malonyl-acyl-carrierprotein- <=> 3-oxododecanoyl-acp + CO2 + ACP in the cytosol. 3-oxo-dodecanoyl-[acyl-carrier protein] synthase (EC 2.3.1.179, 2.3.1.180, 2.3.1.41), encoded by sagm:BSA_4280 or aok:A3BBH6_12050 or bmq:BMQ_pBM50048.
- D-3-Hydroxydodecanoyl-[acp] + NADP <=> NADPH + 3-oxododecanoyl-acp in the cytosol. 3-Oxo-Dodecanoyl-[Acyl-Carrier Protein] Reductase (EC 1.1.1.100, 2.3.1.85, 2.3.1.86), encoded by sag:SAG0348 or tte:TTE1472 or sagm:BSA_16140 or mro:MROS_1987.
- hexadecanoyl-acp + H+ + Malonyl-acyl-carrierprotein- <=> 3-Oxostearoyl-[acp] + CO2 + ACP in the cytosol. 3-Oxoacyl-[Acyl-Carrier-Protein] Synthase Homolog (EC 2.3.1.-, 2.3.1.179, 2.3.1.41), encoded by sagm:BSA_4280 or aok:A3BBH6_12050 or bmq:BMQ_pBM50048.
- H2O + Octanoyl-ACP <=> octanoate + H+ + ACP in the cytosol. Fatty-Acyl-Acp Hydrolase (N-C8:0) (EC 3.1.2.-, 3.1.2.14), encoded by sag:SAG0891.
- H2O + Decanoyl-ACP <=> Decanoate + H+ + ACP in the cytosol. Fatty-Acyl-Acp Hydrolase (N-C10:0) (EC 3.1.2.-, 3.1.2.14), encoded by sag:SAG0891.
- H2O + Dodecanoyl-ACP <=> ddca + H+ + ACP in the cytosol. 3.1.2.21-RXN (EC 3.1.2.14), encoded by sag:SAG0891.
- Acetyl-CoA + ACP <=> CoA + Acetyl-ACP in the cytosol. Acetyl-Coa Acp Transacylase (EC 2.3.1.179, 2.3.1.180, 2.3.1.38), no gene assigned.
- Palmitate + ATP + CoA => Palmitoyl-CoA + PPi + AMP + H+ in the cytosol. Acyl-Coenzyme A Ligase (EC 6.2.1.3), encoded by sagm:BSA_5570.

Subsystem: Fatty acid biosynthesis